# Cardiolipin Biosynthesis CL(10:0/18:1(11Z)/20:1(13Z)/24:1(9Z)) (SMP0004944, PW005742)

Organism: Saccharomyces cerevisiae
Category: Metabolite Pathway / Metabolic

## Summary
The biosynthesis of cardiolipin (CL) begins in the endoplasmic reticulum. Glycerone phosphate interacts with an NADPH resulting in the release of NADP and glycerol 3-phosphate. Glycerol 3-phosphate reacts with glycerol-3-phosphate O-acyltransferase resulting in the release of 1-acyl-sn-glycerol 3-phosphate (lysophosphatidic acid or LysoPA). The resulting compound reacts with an acyl-CoA via lysophosphatidate acyltransferase, resulting in the release of a phosphatidic acid (PA or 1,2-diacyl-sn-glycerol 3-phosphate). Phosphatidic acid is transported to the mitochondrial outer membrane. Once in, it gets transported into the mitochondrial inner membrane. The phosphatidic acid reacts with cytidine triphosphate through a phosphatidate cytidyltransferase resulting in the release of a CDP-diacylglycerol (CDP-DG). The resulting compound reacts with a glycerol 3-phosphate through a CDP-diacylglycerol-glycerol-3-phosphate 3-phosphatidyltransferase resulting in the release of cytidine monophosphate and phosphatidylglycerophosphate (PGP). PGP reacts with phosphatidylglycerophosphatase GEP4 resulting in the release of phosphatidylglycerol (PG). PG reacts with a CDP-DG through a cardiolipin synthase resulting in the release of CL and cytidine monophosphate. Cardiolipin remodelling begins with the removal of an acyl chain to form 1-monolysocardiolipin (1-MLCL) via the lipase Cld1p. This is followed by the enzyme Taz1p transferring an acyl chain from a phospholipid (e.g. phosphatidylcholine) to reform cardiolipin.

## Reactions
1. Hydrogen Ion + Glycerone phosphate + NADPH => NADP + Glycerol 3-phosphate
2. (2E)-Hexadecenoyl-CoA + Glycerol 3-phosphate => Coenzyme A + 1-palmitoylglycerol 3-phosphate; catalysed by Glycerol-3-phosphate O-acyltransferase (GPT2, SCT1)
3. Palmityl-CoA + 1-palmitoylglycerol 3-phosphate => Coenzyme A + PA(10:0/18:1(11Z)); catalysed by oleoyl-CoA: lysophosphatidate acyltransferase (LOA1, ALE1, TGL4, SLC1, TGL5)
4. Transport: PA(10:0/18:1(11Z)) [Mitochondrial Outer Membrane] => PA(10:0/18:1(11Z)) [Inner Membrane]; transporter: Ups1/Mdm35p heterodimer (UPS1, MDM35)
5. Transport: PA(10:0/18:1(11Z)) [Endoplasmic Reticulum] => PA(10:0/18:1(11Z)) [Mitochondrial Outer Membrane]; transporter: ERMES COMPLEX (MMM1, MDM12, MDM10, MDM34)
6. Cytidine triphosphate + Hydrogen Ion + PA(10:0/18:1(11Z)) => Pyrophosphate + CDP-DG(10:0/18:1(11Z)); catalysed by Phosphatidate cytidylyltransferase (CDS1, TAM41); EC 2.7.7.41
7. CDP-DG(10:0/18:1(11Z)) + Glycerol 3-phosphate => Cytidine monophosphate + PGP(16:0/16:0) + Hydrogen Ion; catalysed by CDP-diacylglycerol--glycerol-3-phosphate 3-phosphatidyltransferase (PGS1); EC 2.7.8.5
8. Water + PGP(16:0/16:0) => PG(16:0/16:0) + Phosphate; catalysed by Phosphatidylglycerophosphatase GEP4, mitochondrial (GEP4); EC 3.1.3.27
9. CDP-DG(20:1(13Z)/24:1(9Z)) + PG(16:0/16:0) => Cytidine monophosphate + Hydrogen Ion + CL(10:0/18:1(11Z)/20:1(13Z)/24:1(9Z)); catalysed by Cardiolipin synthase (CMP-forming) (CRD1); EC 2.7.8.41
10. CL(10:0/18:1(11Z)/20:1(13Z)/24:1(9Z)) => CL(10:0/18:1(11Z)/20:1(13Z)/24:1(9Z)) (the change is not specified)
11. CL(10:0/18:1(11Z)/20:1(13Z)/24:1(9Z)) => 1-MLCL(0:0/16:0/16:0/16:0); catalysed by lipase Cldp1 (CENPK1137D_3078)
12. 1-MLCL(0:0/16:0/16:0/16:0) => 2-MLCL(16:0/16:0/16:0/0:0)
13. 2-MLCL(16:0/16:0/16:0/0:0) => 2-MLCL(16:0/16:0/16:0/0:0) (the change is not specified)
14. 2-MLCL(16:0/16:0/16:0/0:0) => CL(10:0/18:1(11Z)/20:1(13Z)/24:1(9Z)); catalysed by transacylase Taz1p (CENPK1137D_1833)

## Proteins
Glycerol-3-phosphate O-acyltransferase 2 (GPT2, P36148); Glycerol-3-phosphate O-acyltransferase 1 (SCT1, P32784); acyl-CoA:lyso-phospholipid acyltransferase (ALE1, Q08548); Probable 1-acyl-sn-glycerol-3-phosphate acyltransferase (SLC1, P33333); Lipase 4 (TGL4, P36165); Lysophosphatidic acid:oleoyl-CoA acyltransferase 1 (LOA1, Q06508); Lipase 5 (TGL5, Q12043); CDP-diacylglycerol--glycerol-3-phosphate 3-phosphatidyltransferase (PGS1, P25578); Phosphatidate cytidylyltransferase, mitochondrial (TAM41, P53230); Phosphatidylglycerophosphatase GEP4, mitochondrial (GEP4, P38812); Protein UPS1, mitochondrial (UPS1, Q05776); Mitochondrial distribution and morphology protein 34 (MDM34, P53083); Phosphatidate cytidylyltransferase (CDS1, P38221); Mitochondrial distribution and morphology protein 35 (MDM35, O60200); Maintenance of mitochondrial morphology protein 1 (MMM1, P41800); Mitochondrial distribution and morphology protein 10 (MDM10, P18409); Mitochondrial distribution and morphology protein 12 (MDM12, Q92328); Cardiolipin synthase (CMP-forming) (CRD1, Q07560); lipase Cldp1 (CENPK1137D_3078, N1P9W4); transacylase Taz1p (CENPK1137D_1833, N1NWI7)

## Metabolites
(2E)-Hexadecenoyl-CoA; 1-MLCL(0:0/16:0/16:0/16:0); 1-palmitoylglycerol 3-phosphate; 2-MLCL(16:0/16:0/16:0/0:0); CDP-DG(10:0/18:1(11Z)); CDP-DG(20:1(13Z)/24:1(9Z)); CL(10:0/18:1(11Z)/20:1(13Z)/24:1(9Z)); Coenzyme A; Cytidine monophosphate; Cytidine triphosphate; Glycerol 3-phosphate; Glycerone phosphate; Hydrogen Ion; NADP; NADPH; PA(10:0/18:1(11Z)); PG(16:0/16:0); PGP(16:0/16:0); Palmityl-CoA; Phosphate; Pyrophosphate; Water

## References
PMID 8196651, PMID 7961476, PMID 15210723, PMID 7476212, PMID 8789261, PMID 9169874, PMID 11544256, PMID 8196765, PMID 24374639, PMID 7608137, PMID 1332308, PMID 8972579, PMID 8203164